One subsystem of AGORA2 Streptococcus agalactiae STIR CD 26, a genome-scale metabolic model of Streptococcus agalactiae STIR CD 26, version 2.01: 61 reactions and 35 genes.

- CMP + 2 proton + Plasmenylethanolamine <=> 1-Alkenyl-2-acylglycerol + CDP-ethanolamine(1-) in the cytosol. R07384, encoded by mraY [WP_000480020.1] or SAG0130_RS120365.
- N-Acetyl-beta-D-mannosaminyl-1,4-N-acetyl-D- glucosaminyldiphosphoundecaprenol + 45 CDPglycerol <=> 45 CMP + 45 proton + Prenol-45n teichoic acid in the cytosol. CDP-glycerol polyglycerophosphate glycerophosphotransferase, no gene assigned.
- 45 D-alanine + 45 ATP + Prenol-45n teichoic acid => 45 AMP + 45 Water + 45 Diphosphate + Prenol-45n teichoic acid-alanine substituted in the cytosol. D-alanine-polyphosphoribitol ligase, encoded by SAG0130_RS113785 and (SAG0130_RS113790 or dltC [WP_000351975.1]) and SAG0130_RS113800 and SAG0130_RS113795.
- Peptidoglycan polymer (n-1 subunits) + Prenol-45n teichoic acid-alanine substituted <=> glycerol teichoic acid (n=45), linked, D-ala substituted + Undecaprenyl phosphate in the cytosol. Teichoic acid D-alanine substituted export, no gene assigned.
- UDP-N-acetyl-alpha-D-glucosamine(2-) + Undecaprenyl phosphate => UMP + Undecaprenyl diphospho N-acetyl-glucosamine in the cytosol. UDP-N-acetylglucosamine:undecaprenylphosphate N-acetylglucosamine -1-phosphate transferase (EC 2.7.8.33), encoded by SAG0130_RS118860.
- Water + 30 UDP-N-acetyl-D-galactosamine(2-) + 30 UDPglucose <=> minor teichoic acid (acetylgalactosamine glucose phosphate, n=30) + 30 UDP + 30 UMP in the cytosol. Minor teichoic acid synthesis (n=30), no gene assigned.
- UDP-N-acetylmuramoyl-L-alanyl-gamma-D-glutamyl-L-lysyl-D-alanyl-D-alanine + Undecaprenyl phosphate => Undecaprenyl-diphospho-N-acetylmuramoyl-L-alanyl-gamma-D-glutamyl-L-lysyl-D-alanyl-D-alanine + UMP in the cytosol. phospho-N-acetylmuramoyl-pentapeptide-transferase (gamma-glutamate) (EC 2.7.8.13), encoded by mraY [WP_000480020.1] or SAG0130_RS120365.
- Undecaprenyl-diphospho-N-acetylmuramoyl-L-alanyl-gamma-D-glutamyl-L-lysyl-D-alanyl-D-alanine + UDP-N-acetyl-alpha-D-glucosamine(2-) => proton + Undecaprenyl-diphospho-N-acetylmuramoyl-(N-acetylglucosamine)-L-alanyl-gamma-D-glutamyl-L-lysyl-D-alanyl-D-alanine + UDP in the cytosol. UDP-N-acetylglucosamine-N-acetylmuramyl-(pentapeptide)pyrophosphoryl-undecaprenol N-acetylglucosamine transferase (EC 2.4.1.227), encoded by SAG0130_RS118965 or QOR44_RS02635 [WP_000516700.1].
- ATP + Ammonium + Undecaprenyl-diphospho-N-acetylmuramoyl-(N-acetylglucosamine)-L-alanyl-gamma-D-glutamyl-L-lysyl-D-alanyl-D-alanine => ADP + proton + hydrogenphosphate + Undecaprenyl-diphospho-N-acetylmuramoyl-(N-acetylglucosamine)-L-alanyl-D-isoglutaminyl-L-lysyl-D-alanyl-D-alanine in the cytosol. glutamine synthetase (uaaGgla) (EC 6.3.1.2), encoded by SAG0130_RS113665.
- Undecaprenyl phosphate + UDP-N-acetylmuramoyl-L-alanyl-D-glutamyl-meso-2,6-diaminopimeloyl-D-alanyl-D-alanine => Undecaprenyl-diphospho-N-acetylmuramoyl-L-alanyl-D-glutamyl-meso-2,6-diaminopimeloyl-D-alanyl-D-alanine + UMP in the cytosol. phospho-N-acetylmuramoyl-pentapeptide-transferase (meso-2,6-diaminopimelate) (EC 2.7.8.13), encoded by SAG0130_RS120365 or mraY [WP_000480020.1].
- UDP-N-acetyl-alpha-D-glucosamine(2-) + Undecaprenyl-diphospho-N-acetylmuramoyl-L-alanyl-D-glutamyl-meso-2,6-diaminopimeloyl-D-alanyl-D-alanine => proton + Undecaprenyl-diphospho-N-acetylmuramoyl-(N-acetylglucosamine)-L-ala-D-glu-meso-2,6-diaminopimeloyl-D-ala-D-ala + UDP in the cytosol. UDP-N-acetylglucosamine-N-acetylmuramyl-(pentapeptide)pyrophosphoryl-undecaprenol N-acetylglucosamine transferase (EC 2.4.1.227), encoded by SAG0130_RS118965 or QOR44_RS02635 [WP_000516700.1].
- ATP + Ammonium + Undecaprenyl-diphospho-N-acetylmuramoyl-(N-acetylglucosamine)-L-ala-D-glu-meso-2,6-diaminopimeloyl-D-ala-D-ala => ADP + proton + hydrogenphosphate + Undecaprenyl-diphospho-N-acetylmuramoyl-(N-acetylglucosamine)-L-alanyl-D-glutaminyl-meso-2,6-diaminopimeloyl-D-alanyl-D-alanine in the cytosol. glutamine synthetase (uaagmda) (EC 6.3.1.2), encoded by SAG0130_RS113665.
- Peptidoglycan polymer (n-1 subunits) + proton + Undecaprenyl-diphospho-N-acetylmuramoyl-(N-acetylglucosamine)-L-ala-D-glu-meso-2,6-diaminopimeloyl-D-ala-D-ala => Peptidoglycan polymer (n subunits) + Carbon dioxide + Undecaprenyl diphosphate in the cytosol. Peptidoglycan subunit synthesis, encoded by SAG0130_RS114985 or SAG0130_RS119535 or SAG0130_RS114290.
- Water + Undecaprenyl diphosphate => proton + hydrogenphosphate + Undecaprenyl phosphate in the cytosol. undecaprenyl-diphosphatase (EC 3.6.1.27), encoded by SAG0130_RS118870 or WP_000905325.1.
- Peptidoglycan polymer (n-1 subunits) + Prenol-45n teichoic acid-glucose substituted <=> glycerol teichoic acid (n=45), linked, glucose substituted + Undecaprenyl phosphate in the cytosol. Teichoic acid glucose substituted export, no gene assigned.
- Peptidoglycan polymer (n-1 subunits) + Prenol-45n teichoic acid <=> glycerol teichoic acid (n=45), linked, unsubstituted + Undecaprenyl phosphate in the cytosol. Teichoic acid unsubstituted export, no gene assigned.
- Prenol-45n teichoic acid + 45 UDPglucose <=> 45 proton + Prenol-45n teichoic acid-glucose substituted + 45 UDP in the cytosol. Polyglycerol-phosphate alpha-glucosyltransferase, no gene assigned.
- Ethanolamine => Acetaldehyde + Ammonium in the cytosol. Ethanolamine ammonia-lyase (EC 4.3.1.7), encoded by SAG0130_RS117130 or WP_000572890.1.
- Acetyl-CoA + D-Glucosamine 1-phosphate => N-Acetyl-D-glucosamine 1-phosphate + Coenzyme A + proton in the cytosol. glucosamine-1-phosphate N-acetyltransferase (EC 2.3.1.157), encoded by 1154854.3.241_5_4.peg.
- ATP + Ammonium + Undecaprenyl-diphospho-N-acetylmuramoyl-(N-acetylglucosamine)-L-alanyl-D-glutamyl-L-lysyl-D-alanyl-D-alanine => ADP + proton + hydrogenphosphate + Undecaprenyl-diphospho-N-acetylmuramoyl-(N-acetylglucosamine)-L-alanyl-D-glutaminyl-L-lysyl-D-alanyl-D-alanine in the cytosol. glutamine synthetase (uaaAgld) (EC 6.3.1.2), encoded by SAG0130_RS113665.
- Glycerol 3-phosphate + fa6coa,Iso-C16:0 CoA Isohexadecanoyl-CoA <=> 1-hexadecanoyl-sn-glycerol 3-phosphate + Coenzyme A in the cytosol. Hexadecanoyl(palmitoyl)-glycerol-3-phosphate O-acyltransferase, encoded by WP_001021317.1 or (SAG0130_RS117255 and SAG0130_RS119885).
- 1,2-Diisoheptadecanoyl-sn-glycerol + UDPglucose <=> proton + Monoglucosyl-1,2 diisoheptadecanoylglycerol + UDP in the cytosol. isoheptadecanoyl-UDP-glucosyltransferase (monoglucosyl), no gene assigned.
- Monoglucosyl-1,2 diisoheptadecanoylglycerol + UDPglucose <=> Diglucosyl-1,2 diisoheptadecanoylglycerol + proton + UDP in the cytosol. isoheptadecanoyl-UDP-glucosyltransferase (diglucosyl), no gene assigned.
- 24 CDPglycerol + Diglucosyl-1,2 diisoheptadecanoylglycerol <=> 24 CMP + 24 proton + Isoheptadecanoyllipoteichoic acid (n=24), linked, unsubstituted in the cytosol. isoheptadecanoyl-lipoteichoic acid synthesis (n=24), linked, unsubstituted (EC 2.7.8.12), no gene assigned.
- Isoheptadecanoyllipoteichoic acid (n=24), linked, unsubstituted + 24 UDPglucose <=> 24 proton + Isoheptadecanoyllipoteichoic acid (n=24), linked, glucose substituted + 24 UDP in the cytosol. Isoheptadecanoyl-lipoteichoic acid synthesis n=24 linked glucose substituted, no gene assigned.
- 24 D-alanine + 24 ATP + Isoheptadecanoyllipoteichoic acid (n=24), linked, unsubstituted => 24 AMP + 24 Water + Isoheptadecanoyllipoteichoic acid (n=24), linked, D-alanine substituted + 24 Diphosphate in the cytosol. Isoheptadecanoyl-lipoteichoic acid synthesis n=24 unlinked D-alanine substituted, encoded by SAG0130_RS113785.
- Isoheptadecanoyllipoteichoic acid (n=24), linked, unsubstituted + 24 UDP-N-acetyl-alpha-D-glucosamine(2-) <=> 24 proton + Isoheptadecanoyllipoteichoic acid (n=24), linked, N-acetyl-D-glucosamine + 24 UDP in the cytosol. isoheptadecanoyl-lipoteichoic acid synthesis (n=24), linked, N-acetylglucosamine substituted (EC 2.7.8.-), encoded by SAG0130_RS118860.
- D-Glucosamine 1-phosphate <=> D-Glucosamine 6-phosphate in the cytosol. phosphoglucosamine mutase (EC 5.4.2.10), encoded by 1154854.3.921_3.peg.
- Glycerol 3-phosphate + Stearoyl-CoA (n-C18:0CoA) => 1-octadecanoyl-sn-glycerol 3-phosphate + Coenzyme A in the cytosol. Stearoyl-glycerol-3-phosphate O-acyltransferase, encoded by WP_001021317.1 or (SAG0130_RS117255 and SAG0130_RS119885).
- 1,2-Diacyl-sn-glycerol (dioctadecanoyl, n-C18:0) + UDPglucose => proton + Monoglucosyl-1,2 distearoylglycerol + UDP in the cytosol. Stearoyl-UDP-glucosyltransferase monoglucosyl, no gene assigned.
- Monoglucosyl-1,2 distearoylglycerol + UDPglucose => Diglucosyl-1,2 distearoylglycerol + proton + UDP in the cytosol. Stearoyl-UDP-glucosyltransferase diglucosyl, no gene assigned.
- 24 CDPglycerol + Diglucosyl-1,2 distearoylglycerol <=> 24 CMP + 24 proton + Stearoyllipoteichoic acid (n=24), linked, unsubstituted in the cytosol. stearoyl-lipoteichoic acid synthesis (n=24), linked, unsubstituted (EC 2.7.8.12), no gene assigned.
- Stearoyllipoteichoic acid (n=24), linked, unsubstituted + 24 UDPglucose <=> 24 proton + Stearoyllipoteichoic acid (n=24), linked, glucose substituted + 24 UDP in the cytosol. Stearoyl-lipoteichoic acsd synthesis n=24 linked glucose substituted, no gene assigned.
- 24 D-alanine + 24 ATP + Stearoyllipoteichoic acid (n=24), linked, unsubstituted => 24 AMP + 24 Water + 24 Diphosphate + Stearoyllipoteichoic acid (n=24), linked, D-alanine substituted in the cytosol. Stearoyl-lipoteichoic acid synthesis n=24 unlinked D-alanine substituted, encoded by SAG0130_RS113785.
- Stearoyllipoteichoic acid (n=24), linked, unsubstituted + 24 UDP-N-acetyl-alpha-D-glucosamine(2-) <=> 24 proton + Stearoyllipoteichoic acid (n=24), linked, N-acetyl-D-glucosamine + 24 UDP in the cytosol. stearoyl-lipoteichoic acid synthesis (n=24), linked, N-acetylglucosamine substituted (EC 2.7.8.-), encoded by SAG0130_RS118860.
- Glycerol 3-phosphate + Tetradecanoyl-CoA (n-C14:0CoA) <=> 1-tetradecanoyl-sn-glycerol 3-phosphate + Coenzyme A in the cytosol. Tetradecanoyl-CoA(myristoyl)-glycerol-3-phosphate O-acyltransferase, encoded by WP_001021317.1 or (SAG0130_RS119885 and SAG0130_RS117255).
- dTDP-4-dehydro-6-deoxy-alpha-D-glucose(2-) => dTDP-4-dehydro-6-deoxy-L-mannose(2-) in the cytosol. DTDP-4-Dehydrorhamnose 3, 5-Epimerase (EC 5.1.3.13), encoded by WP_000139154.1 or SAG0130_RS110775.
- 24 CDPglycerol + Diglucosyl-1,2 dianteisoheptadecanoylglycerol <=> Anteisoheptadecanoyllipoteichoic acid (n=24), linked, unsubstituted + 24 CMP + 24 proton in the cytosol. anteisoheptadecanoyl-lipoteichoic acid synthesis (n=24), linked, unsubstituted (EC 2.7.8.12), no gene assigned.
- Anteisoheptadecanoyllipoteichoic acid (n=24), linked, unsubstituted + 24 UDPglucose <=> Anteisoheptadecanoyllipoteichoic acid (n=24), linked, glucose substituted + 24 proton + 24 UDP in the cytosol. Anteisoheptadecanoyl-lipoteichoic acid synthesis n=24 linked glucose substituted, no gene assigned.
- Anteisoheptadecanoyllipoteichoic acid (n=24), linked, unsubstituted + 24 D-alanine + 24 ATP => Anteisoheptadecanoyllipoteichoic acid (n=24), linked, D-alanine substituted + 24 AMP + 24 Water + 24 Diphosphate in the cytosol. Anteisoheptadecanoyl-lipoteichoic acid synthesis n=24 unlinked D-alanine substituted, encoded by SAG0130_RS113785.
- Anteisoheptadecanoyllipoteichoic acid (n=24), linked, unsubstituted + 24 UDP-N-acetyl-alpha-D-glucosamine(2-) <=> Anteisoheptadecanoyllipoteichoic acid (n=24), linked, N-acetyl-D-glucosamine + 24 proton + 24 UDP in the cytosol. anteisoheptadecanoyl-lipoteichoic acid synthesis (n=24), linked, N-acetylglucosamine substituted (EC 2.7.8.-), encoded by SAG0130_RS118860.
- 24 D-alanine + 24 ATP + Myristoyllipoteichoic acid (n=24), linked, unsubstituted => 24 AMP + 24 Water + Myristoyllipoteichoic acid (n=24), linked, D-alanine substituted + 24 Diphosphate in the cytosol. Myristoyl-lipoteichoic acid synthesis n=24 unlinked D-alanine substituted, encoded by SAG0130_RS113785.
- 24 D-alanine + 24 ATP + Palmitoyllipoteichoic acid (n=24), linked, unsubstituted => 24 AMP + 24 Water + Palmitoyllipoteichoic acid (n=24), linked, D-alanine substituted + 24 Diphosphate in the cytosol. Palmitoyl-lipoteichoic acid synthesis n=24 unlinked D-alanine substituted, encoded by SAG0130_RS113785.
- Anteisopentadecanoyllipoteichoic acid (n=24), linked, unsubstituted + 24 D-alanine + 24 ATP => Anteisopentadecanoyllipoteichoic acid (n=24), linked, D-alanine substituted + 24 AMP + 24 Water + 24 Diphosphate in the cytosol. Anteisopentadecanoyl-lipoteichoic acid synthesis n=24 unlinked D-alanine substituted, encoded by SAG0130_RS113785.
- 24 D-alanine + 24 ATP + Isotetradecanoyllipoteichoic acid (n=24), linked, unsubstituted => 24 AMP + 24 Water + Isotetradecanoyllipoteichoic acid (n=24), linked, D-alanine substituted + 24 Diphosphate in the cytosol. Isotetradecanoyl-lipoteichoic acid synthesis n=24 unlinked D-alanine substituted, encoded by SAG0130_RS113785.
- 24 D-alanine + 24 ATP + Isopentadecanoyllipoteichoic acid (n=24), linked, unsubstituted => 24 AMP + 24 Water + Isopentadecanoyllipoteichoic acid (n=24), linked, D-alanine substituted + 24 Diphosphate in the cytosol. Isopentadecanoyl-lipoteichoic acid synthesis n=24 unlinked D-alanine substituted, encoded by SAG0130_RS113785.
- 24 D-alanine + 24 ATP + Isohexadecanoyllipoteichoic acid (n=24), linked, unsubstituted => 24 AMP + 24 Water + Isohexadecanoyllipoteichoic acid (n=24), linked, D-alanine substituted + 24 Diphosphate in the cytosol. Isohexadecanoyl-lipoteichoic acid synthesis n=24 unlinked D-alanine substituted, encoded by SAG0130_RS113785.
- Myristoyllipoteichoic acid (n=24), linked, unsubstituted + 24 UDP-N-acetyl-alpha-D-glucosamine(2-) <=> 24 proton + Myristoyllipoteichoic acid (n=24), linked, N-acetyl-D-glucosamine + 24 UDP in the cytosol. myristoyl-lipoteichoic acid synthesis (n=24), linked, N-acetylglucosamine substituted (EC 2.7.8.-), encoded by SAG0130_RS118860.
- Palmitoyllipoteichoic acid (n=24), linked, unsubstituted + 24 UDP-N-acetyl-alpha-D-glucosamine(2-) <=> 24 proton + Palmitoyllipoteichoic acid (n=24), linked, N-acetyl-D-glucosamine + 24 UDP in the cytosol. palmitoyl-lipoteichoic acid synthesis (n=24), linked, N-acetylglucosamine substituted (EC 2.7.8.-), encoded by SAG0130_RS118860.
- Anteisopentadecanoyllipoteichoic acid (n=24), linked, unsubstituted + 24 UDP-N-acetyl-alpha-D-glucosamine(2-) <=> Anteisopentadecanoyllipoteichoic acid (n=24), linked, N-acetyl-D-glucosamine + 24 proton + 24 UDP in the cytosol. anteisopentadecanoyl-lipoteichoic acid synthesis (n=24), linked, N-acetylglucosamine substituted (EC 2.7.8.-), encoded by SAG0130_RS118860.
- Isotetradecanoyllipoteichoic acid (n=24), linked, unsubstituted + 24 UDP-N-acetyl-alpha-D-glucosamine(2-) <=> 24 proton + Isotetradecanoyllipoteichoic acid (n=24), linked, N-acetyl-D-glucosamine + 24 UDP in the cytosol. isotetradecanoyl-lipoteichoic acid synthesis (n=24), linked, N-acetylglucosamine substituted (EC 2.7.8.-), encoded by SAG0130_RS118860.
- Isopentadecanoyllipoteichoic acid (n=24), linked, unsubstituted + 24 UDP-N-acetyl-alpha-D-glucosamine(2-) <=> 24 proton + Isopentadecanoyllipoteichoic acid (n=24), linked, N-acetyl-D-glucosamine + 24 UDP in the cytosol. isopentadecanoyl-lipoteichoic acid synthesis (n=24), linked, N-acetylglucosamine substituted (EC 2.7.8.-), encoded by SAG0130_RS118860.
- Isohexadecanoyllipoteichoic acid (n=24), linked, unsubstituted + 24 UDP-N-acetyl-alpha-D-glucosamine(2-) <=> 24 proton + Isohexadecanoyllipoteichoic acid (n=24), linked, N-acetyl-D-glucosamine + 24 UDP in the cytosol. isohexadecanoyl-lipoteichoic acid synthesis (n=24), linked, N-acetylglucosamine substituted (EC 2.7.8.-), encoded by SAG0130_RS118860.
- proton + Nicotinamide adenine dinucleotide phosphate - reduced + UDP-N-acetyl-3-O-(1-carboxyvinyl)-D-glucosamine => Nicotinamide adenine dinucleotide phosphate + UDP-N-acetylmuramate in the cytosol. UDP-N-acetylenolpyruvoylglucosamine reductase (EC 1.1.1.158), encoded by murB [WP_000598027.1] or SAG0130_RS111815.
- L-alanine + ATP + UDP-N-acetylmuramate => ADP + proton + hydrogenphosphate + UDP-N-acetylmuramoyl-L-alanine in the cytosol. UDP-N-acetylmuramoyl-L-alanine synthetase (EC 6.3.2.8), encoded by SAG0130_RS117910.
- ATP + D-Glutamate + UDP-N-acetylmuramoyl-L-alanine => ADP + proton + hydrogenphosphate + UDP-N-acetylmuramoyl-L-alanyl-D-glutamate in the cytosol. UDP-N-acetylmuramoyl-L-alanyl-D-glutamate synthetase (EC 6.3.2.9), encoded by murD [WP_000849681.1] or SAG0130_RS118960.
- ATP + L-lysine + UDP-N-acetylmuramoyl-L-alanyl-D-glutamate <=> ADP + proton + hydrogenphosphate + UDP-N-acetylmuramoyl-L-alanyl-alpha-D-glutamyl-L-lysine in the cytosol. UDP-N-acetylmuramoyl-L-alanyl-D-glutamate:L-lysine ligase, encoded by WP_000412413.1 or SAG0130_RS116395.
- meso-2,6-Diaminoheptanedioate + ATP + UDP-N-acetylmuramoyl-L-alanyl-D-glutamate => ADP + proton + hydrogenphosphate + UDP-N-acetylmuramoyl-L-alanyl-D-gamma-glutamyl-meso-2,6-diaminopimelate in the cytosol. UDP-N-acetylmuramoyl-L-alanyl-D-glutamyl-meso-2,6-diaminopimelate synthetase (EC 6.3.2.13), no gene assigned.
- D-Alanyl-D-alanine + ATP + UDP-N-acetylmuramoyl-L-alanyl-D-gamma-glutamyl-meso-2,6-diaminopimelate => ADP + proton + hydrogenphosphate + UDP-N-acetylmuramoyl-L-alanyl-D-glutamyl-meso-2,6-diaminopimeloyl-D-alanyl-D-alanine in the cytosol. UDP-N-acetylmuramoyl-L-alanyl-D-glutamyl-meso-2,6-diaminopimeloyl-D-alanyl-D-alanine synthetase (EC 6.3.2.15), no gene assigned.
- Farnesyl diphosphate + 8 Isopentenyl diphosphate => 8 Diphosphate + Undecaprenyl diphosphate in the cytosol. Undecaprenyl diphosphate synthase (EC 2.5.1.31), encoded by SAG0130_RS114110.
- 2-Octaprenyl-6-methoxy-1,4-benzoquinone + S-Adenosyl-L-methionine => 2-Octaprenyl-3-methyl-6-methoxy-1,4-benzoquinone + S-Adenosyl-L-homocysteine + proton in the cytosol. URFGTT (EC 2.1.1.-), encoded by 1154854.3.389_13.peg or 1154854.3.391_13.peg.

Subsystem: Cell wall biosynthesis